Pathway: Carbon metabolism - Pseudomonas lijiangensis
KEGG pathway plij01200
Organism: Pseudomonas lijiangensis (Prokaryotes > Bacteria > other Gammaproteobacteria > Pseudomonas)
Derived from the reference map by orthology, which does not show that the pathway is active here.
Class: Pathway map

[Pentose phosphate pathway (Pentose phosphate cycle) (module M00004, complete in this genome)]
(1) beta-D-Glucose 6-phosphate => D-Glucono-1,5-lactone 6-phosphate. beta-D-Glucose 6-phosphate + NADP+ <=> D-Glucono-1,5-lactone 6-phosphate + NADPH + H+ (R02736, EC 1.1.1.363, 1.1.1.49). Catalysed by glucose-6-phosphate 1-dehydrogenase: zwf (KQP88_05125), zwf (KQP88_10965). Alternatively: beta-D-Glucose 6-phosphate + NAD+ <=> D-Glucono-1,5-lactone 6-phosphate + NADH + H+ (R10907, EC 1.1.1.363). Catalysed by glucose-6-phosphate 1-dehydrogenase: zwf.
(2) D-Glucono-1,5-lactone 6-phosphate => 6-Phospho-D-gluconate. D-Glucono-1,5-lactone 6-phosphate + H2O <=> 6-Phospho-D-gluconate (R02035, EC 3.1.1.31). Catalysed by 6-phosphogluconolactonase: pgl (KQP88_05130); 6-phosphogluconolactonase: KQP88_06845, KQP88_07185, KQP88_11950.
(3) 6-Phospho-D-gluconate => D-Ribulose 5-phosphate. 6-Phospho-D-gluconate + NADP+ <=> D-Ribulose 5-phosphate + CO2 + NADPH + H+ (R01528, EC 1.1.1.44). Catalysed by 6-phosphogluconate dehydrogenase: gnd (KQP88_10960). Alternatively: 6-Phospho-D-gluconate + NAD+ <=> D-Ribulose 5-phosphate + CO2 + NADH + H+ (R10221, EC 1.1.1.343). Catalysed by 6-phosphogluconate dehydrogenase: gnd.
(4) D-Ribulose 5-phosphate <=> D-Xylulose 5-phosphate (R01529, EC 5.1.3.1). Catalysed by ribulose-phosphate 3-epimerase: rpe (KQP88_03115).
(5) From the product of step 3: D-Ribulose 5-phosphate <=> D-Ribose 5-phosphate. D-Ribose 5-phosphate <=> D-Ribulose 5-phosphate (R01056, EC 5.3.1.6). Catalysed by ribose 5-phosphate isomerase A: rpiA (KQP88_23585).
(6) D-Ribose 5-phosphate + D-Xylulose 5-phosphate <=> Sedoheptulose 7-phosphate + D-Glyceraldehyde 3-phosphate. Sedoheptulose 7-phosphate + D-Glyceraldehyde 3-phosphate <=> D-Ribose 5-phosphate + D-Xylulose 5-phosphate (R01641, EC 2.2.1.1). Catalysed by transketolase: tkt (KQP88_02375), KQP88_10255, KQP88_10260.
(7) Sedoheptulose 7-phosphate + D-Glyceraldehyde 3-phosphate <=> D-Erythrose 4-phosphate + D-Fructose 6-phosphate (R08575, EC 2.2.1.2). Catalysed by transaldolase: tal (KQP88_14980).
(8) D-Erythrose 4-phosphate + D-Xylulose 5-phosphate <=> D-Fructose 6-phosphate + D-Glyceraldehyde 3-phosphate. D-Fructose 6-phosphate + D-Glyceraldehyde 3-phosphate <=> D-Erythrose 4-phosphate + D-Xylulose 5-phosphate (R01067, EC 2.2.1.1). Catalysed by transketolase: tkt, KQP88_10255, KQP88_10260.
(9) D-Fructose 6-phosphate <=> alpha-D-Glucose 6-phosphate. alpha-D-Glucose 6-phosphate <=> D-Fructose 6-phosphate (R13199, EC 5.3.1.9). Catalysed by glucose-6-phosphate isomerase: pgi (KQP88_03900).
(10) alpha-D-Glucose 6-phosphate <=> beta-D-Glucose 6-phosphate (R02739, EC 5.3.1.9). Catalysed by glucose-6-phosphate isomerase: pgi.

[Citrate cycle (TCA cycle, Krebs cycle) (module M00009, complete in this genome)]
(1) Acetyl-CoA + Oxaloacetate <=> Citrate. Citrate + CoA <=> Acetyl-CoA + H2O + Oxaloacetate (R00351, EC 2.3.3.1, 2.3.3.5). Catalysed by citrate synthase: gltA (KQP88_14565); 2-methylcitrate synthase: prpC (KQP88_14170).
(2) Citrate => Isocitrate. Citrate <=> cis-Aconitate + H2O (R01325, EC 4.2.1.3). Catalysed by aconitate hydratase: acnA (KQP88_07985); aconitate hydratase 2 / 2-methylisocitrate dehydratase: acnB (KQP88_07340); aconitate hydratase A / 2-methylisocitrate dehydratase: acnA (KQP88_07985), acnA (KQP88_06840). Then: Isocitrate <=> cis-Aconitate + H2O (R01900, EC 4.2.1.3). Catalysed by aconitate hydratase: acnA; aconitate hydratase 2 / 2-methylisocitrate dehydratase: acnB; aconitate hydratase A / 2-methylisocitrate dehydratase: acnA. Alternatively: Citrate <=> Isocitrate (R01324, EC 4.2.1.3). Catalysed by aconitate hydratase: acnA; aconitate hydratase 2 / 2-methylisocitrate dehydratase: acnB; aconitate hydratase A / 2-methylisocitrate dehydratase: acnA.
(3) Isocitrate => 2-Oxoglutarate. Isocitrate + NADP+ <=> Oxalosuccinate + NADPH + H+ (R01899, EC 1.1.1.42). Catalysed by isocitrate dehydrogenase: KQP88_08840, icd (KQP88_08845). Then: Oxalosuccinate <=> 2-Oxoglutarate + CO2 (R00268, EC 1.1.1.42). Catalysed by isocitrate dehydrogenase: KQP88_08840, icd. Alternatively: Isocitrate + NADP+ <=> 2-Oxoglutarate + CO2 + NADPH + H+ (R00267, EC 1.1.1.42). Catalysed by isocitrate dehydrogenase: KQP88_08840, icd.
(4) 2-Oxoglutarate + Enzyme N6-(lipoyl)lysine => [Dihydrolipoyllysine-residue succinyltransferase] S-succinyldihydrolipoyllysine. 2-Oxoglutarate + Thiamin diphosphate <=> 3-Carboxy-1-hydroxypropyl-ThPP + CO2 (R00621, EC 1.2.4.2). Catalysed by 2-oxoglutarate dehydrogenase E1 component: KQP88_14540. Then: 3-Carboxy-1-hydroxypropyl-ThPP + Enzyme N6-(lipoyl)lysine <=> [Dihydrolipoyllysine-residue succinyltransferase] S-succinyldihydrolipoyllysine + Thiamin diphosphate (R03316, EC 1.2.4.2). Catalysed by 2-oxoglutarate dehydrogenase E1 component: KQP88_14540. Alternatively: 2-Oxoglutarate + Enzyme N6-(lipoyl)lysine <=> [Dihydrolipoyllysine-residue succinyltransferase] S-succinyldihydrolipoyllysine + CO2 (R01700, EC 1.2.4.2). Catalysed by 2-oxoglutarate dehydrogenase E1 component: KQP88_14540.
(5) [Dihydrolipoyllysine-residue succinyltransferase] S-succinyldihydrolipoyllysine => Succinyl-CoA + Enzyme N6-(dihydrolipoyl)lysine. Succinyl-CoA + Enzyme N6-(dihydrolipoyl)lysine <=> CoA + [Dihydrolipoyllysine-residue succinyltransferase] S-succinyldihydrolipoyllysine (R02570, EC 2.3.1.61). Catalysed by 2-oxoglutarate dehydrogenase E2 component (dihydrolipoamide succinyltransferase): odhB (KQP88_14535).
(6) Enzyme N6-(dihydrolipoyl)lysine => Enzyme N6-(lipoyl)lysine. Enzyme N6-(dihydrolipoyl)lysine + NAD+ <=> Enzyme N6-(lipoyl)lysine + NADH + H+ (R07618, EC 1.8.1.4). Catalysed by dihydrolipoyl dehydrogenase: lpdA (KQP88_14530).
(7) Succinyl-CoA <=> Succinate. ATP + Succinate + CoA <=> ADP + Orthophosphate + Succinyl-CoA (R00405, EC 6.2.1.5). Catalysed by succinyl-CoA synthetase alpha subunit: sucD (KQP88_14520); succinyl-CoA synthetase beta subunit: sucC (KQP88_14525). Alternatively: Succinyl-CoA + Acetate <=> Acetyl-CoA + Succinate (R10343, EC 2.8.3.18). Catalysed by succinyl-CoA:acetate CoA-transferase: KQP88_24445.
(8) Succinate <=> Fumarate. Quinone + Succinate <=> Hydroquinone + Fumarate (R02164, EC 1.3.5.1). Catalysed by succinate dehydrogenase flavoprotein subunit: sdhA (KQP88_14550); succinate dehydrogenase iron-sulfur subunit: KQP88_14545; succinate dehydrogenase cytochrome b subunit: sdhC (KQP88_14560); succinate dehydrogenase membrane anchor subunit: sdhD (KQP88_14555).
(9) Fumarate <=> (S)-Malate. (S)-Malate <=> Fumarate + H2O (R01082, EC 4.2.1.2). Catalysed by fumarate hydratase, class I: KQP88_19580; fumarate hydratase, class II: KQP88_17850, KQP88_20280.
(10) (S)-Malate => Oxaloacetate. (S)-Malate + Quinone <=> Oxaloacetate + Hydroquinone (R00361, EC 1.1.5.4). Catalysed by malate dehydrogenase (quinone): mqo (KQP88_04395), mqo (KQP88_10170).

[Glycolysis, core module involving three-carbon compounds (module M00002, complete in this genome)]
(1) Glycerone phosphate <=> D-Glyceraldehyde 3-phosphate. D-Glyceraldehyde 3-phosphate <=> Glycerone phosphate (R01015, EC 5.3.1.1). Catalysed by triosephosphate isomerase (TIM): tpiA (KQP88_03810).
(2) D-Glyceraldehyde 3-phosphate <=> 3-Phospho-D-glyceroyl phosphate. D-Glyceraldehyde 3-phosphate + Orthophosphate + NAD+ <=> 3-Phospho-D-glyceroyl phosphate + NADH + H+ (R01061, EC 1.2.1.12). Catalysed by glyceraldehyde 3-phosphate dehydrogenase (phosphorylating): gap (KQP88_05060), KQP88_15070.
(3) 3-Phospho-D-glyceroyl phosphate <=> 3-Phospho-D-glycerate. ATP + 3-Phospho-D-glycerate <=> ADP + 3-Phospho-D-glyceroyl phosphate (R01512, EC 2.7.2.3). Catalysed by phosphoglycerate kinase: KQP88_02385.
(4) 3-Phospho-D-glycerate <=> 2-Phospho-D-glycerate. 2-Phospho-D-glycerate <=> 3-Phospho-D-glycerate (R01518, EC 5.4.2.12). Catalysed by 2,3-bisphosphoglycerate-independent phosphoglycerate mutase: gpmI (KQP88_23955).
(5) 2-Phospho-D-glycerate <=> Phosphoenolpyruvate. 2-Phospho-D-glycerate <=> Phosphoenolpyruvate + H2O (R00658, EC 4.2.1.11). Catalysed by enolase 1/2/3: eno (KQP88_06175).
(6) Phosphoenolpyruvate => Pyruvate. ATP + Pyruvate <=> ADP + Phosphoenolpyruvate (R00200, EC 2.7.1.40). Catalysed by pyruvate kinase: pyk (KQP88_19560).

[Methylcitrate cycle (module M00982, complete in this genome)]
(1) Oxaloacetate + Propanoyl-CoA <=> 2-Methylcitrate. 2-Methylcitrate + CoA <=> Propanoyl-CoA + Oxaloacetate + H2O (R00931, EC 2.3.3.5). Catalysed by 2-methylcitrate synthase: prpC.
(2) 2-Methylcitrate => 2-Methyl-trans-aconitate. 2-Methylcitrate <=> 2-Methyl-trans-aconitate + H2O (R11263, EC 4.2.1.117). Catalysed by 2-methylcitrate dehydratase (2-methyl-trans-aconitate forming): acnD (KQP88_14165).
(3) 2-Methyl-trans-aconitate <=> (Z)-But-2-ene-1,2,3-tricarboxylate (R11264, EC 5.3.3.-). Catalysed by 2-methylaconitate isomerase: prpF (KQP88_14160).
(4) (Z)-But-2-ene-1,2,3-tricarboxylate <=> (2S,3R)-3-Hydroxybutane-1,2,3-tricarboxylate. (2S,3R)-3-Hydroxybutane-1,2,3-tricarboxylate <=> (Z)-But-2-ene-1,2,3-tricarboxylate + H2O (R04425, EC 4.2.1.99). Catalysed by aconitate hydratase 2 / 2-methylisocitrate dehydratase: acnB; aconitate hydratase A / 2-methylisocitrate dehydratase: acnA.
(5) (2S,3R)-3-Hydroxybutane-1,2,3-tricarboxylate <=> Succinate. (2S,3R)-3-Hydroxybutane-1,2,3-tricarboxylate <=> Pyruvate + Succinate (R00409, EC 4.1.3.30). Catalysed by isocitrate/methylisocitrate lyase: aceA (KQP88_08800); methylisocitrate lyase: prpB (KQP88_14175).
(6) Succinate <=> Fumarate. Reaction R02164 (sdhA, KQP88_14545, sdhC, sdhD), as in step 8 of module M00009.
(7) Fumarate <=> (S)-Malate. Reaction R01082 (KQP88_19580, KQP88_17850, KQP88_20280), as in step 9 of module M00009.
(8) (S)-Malate => Oxaloacetate. Reaction R00361 (mqo), as in step 10 of module M00009.

[Entner-Doudoroff pathway, glucose-6P => glyceraldehyde-3P + pyruvate (module M00008, complete in this genome)]
(1) beta-D-Glucose 6-phosphate => D-Glucono-1,5-lactone 6-phosphate. Reaction R02736 (zwf), as in step 1 of module M00004.
(2) D-Glucono-1,5-lactone 6-phosphate => 6-Phospho-D-gluconate. Reaction R02035 (pgl, KQP88_06845, KQP88_07185, KQP88_11950), as in step 2 of module M00004.
(3) 6-Phospho-D-gluconate => 2-Dehydro-3-deoxy-6-phospho-D-gluconate. 6-Phospho-D-gluconate <=> 2-Dehydro-3-deoxy-6-phospho-D-gluconate + H2O (R02036, EC 4.2.1.12). Catalysed by phosphogluconate dehydratase: edd (KQP88_05065).
(4) 2-Dehydro-3-deoxy-6-phospho-D-gluconate <=> D-Glyceraldehyde 3-phosphate + Pyruvate (R05605, EC 4.1.2.14). Catalysed by 2-dehydro-3-deoxyphosphogluconate aldolase / (4S)-4-hydroxy-2-oxoglutarate aldolase: KQP88_05135.

[Glycine cleavage system (module M00621, complete in this genome)]
(1) Glycine + Lipoylprotein <=> [Protein]-S8-aminomethyldihydrolipoyllysine + CO2 (R03425, EC 1.4.4.2). Catalysed by glycine cleavage system P protein (glycine dehydrogenase): gcvP (KQP88_05015).
(2) [Protein]-S8-aminomethyldihydrolipoyllysine + Tetrahydrofolate <=> Dihydrolipoylprotein + 5,10-Methylenetetrahydrofolate + Ammonia (R04125, EC 2.1.2.10). Catalysed by glycine cleavage system T protein (aminomethyltransferase): gcvT (KQP88_01270), gcvT (KQP88_05010).
(3) Dihydrolipoylprotein => Lipoylprotein. Dihydrolipoylprotein + NAD+ <=> Lipoylprotein + NADH + H+ (R03815, EC 1.8.1.4). Catalysed by dihydrolipoyl dehydrogenase: lpdA.
(4) From the substrate of step 2: Glycine + Tetrahydrofolate => Ammonia + 5,10-Methylenetetrahydrofolate. Glycine + Tetrahydrofolate + NAD+ <=> 5,10-Methylenetetrahydrofolate + Ammonia + CO2 + NADH + H+ (R01221, EC 1.4.1.27). Catalysed by glycine cleavage system P protein (glycine dehydrogenase): gcvP; dihydrolipoyl dehydrogenase: lpdA; glycine cleavage system T protein (aminomethyltransferase): gcvT; glycine cleavage system H protein: gcvH (KQP88_01275), gcvH (KQP88_05020).

[Serine biosynthesis, glycerate-3P => serine (module M00020, complete in this genome)]
(1) 3-Phospho-D-glycerate => 3-Phosphonooxypyruvate. 3-Phospho-D-glycerate + NAD+ <=> 3-Phosphonooxypyruvate + NADH + H+ (R01513, EC 1.1.1.95). Catalysed by D-3-phosphoglycerate dehydrogenase / 2-oxoglutarate reductase: KQP88_07135, serA (KQP88_23610).
(2) 3-Phosphonooxypyruvate => O-Phospho-L-serine. O-Phospho-L-serine + 2-Oxoglutarate <=> 3-Phosphonooxypyruvate + L-Glutamate (R04173, EC 2.6.1.52). Catalysed by phosphoserine aminotransferase: serC (KQP88_17775).
(3) O-Phospho-L-serine => L-Serine. O-Phospho-L-serine + H2O <=> L-Serine + Orthophosphate (R00582, EC 3.1.3.3). Catalysed by phosphoserine phosphatase: serB (KQP88_02670); phosphoserine / homoserine phosphotransferase: thrH (KQP88_14245).

[Cysteine biosynthesis, serine => cysteine (module M00021, complete in this genome)]
(1) L-Serine => O-Acetyl-L-serine. L-Serine + Acetyl-CoA <=> O-Acetyl-L-serine + CoA (R00586, EC 2.3.1.30). Catalysed by serine O-acetyltransferase: KQP88_01705, cysE (KQP88_05465), KQP88_06795.
(2) O-Acetyl-L-serine + Hydrogen sulfide => L-Cysteine. O-Acetyl-L-serine + Hydrogen sulfide <=> L-Cysteine + Acetate (R00897, EC 2.5.1.47). Catalysed by cysteine synthase: cysK (KQP88_17145), KQP88_18555.

[Reductive pentose phosphate cycle (Calvin cycle) (module M00165, partly present)]
(1) CO2 + D-Ribulose 1,5-bisphosphate => 3-Phospho-D-glycerate. Reaction R00024. No gene is listed for this step.
(2) 3-Phospho-D-glycerate <=> 3-Phospho-D-glyceroyl phosphate. Reaction R01512 (KQP88_02385), as in step 3 of module M00002.
(3) 3-Phospho-D-glyceroyl phosphate <=> D-Glyceraldehyde 3-phosphate. Reaction R01061 (gap, KQP88_15070), as in step 2 of module M00002.
(4) D-Glyceraldehyde 3-phosphate <=> Glycerone phosphate. Reaction R01015 (tpiA), as in step 1 of module M00002.
(5) D-Glyceraldehyde 3-phosphate + Glycerone phosphate <=> D-Fructose 1,6-bisphosphate. D-Fructose 1,6-bisphosphate <=> Glycerone phosphate + D-Glyceraldehyde 3-phosphate (R01068, EC 4.1.2.13). Catalysed by fructose-bisphosphate aldolase, class II: fba (KQP88_02405).
(6) D-Fructose 1,6-bisphosphate => D-Fructose 6-phosphate. D-Fructose 1,6-bisphosphate + H2O <=> D-Fructose 6-phosphate + Orthophosphate (R00762, EC 3.1.3.11). Catalysed by fructose-1,6-bisphosphatase I: KQP88_23420.
(7) D-Fructose 6-phosphate + D-Glyceraldehyde 3-phosphate <=> D-Erythrose 4-phosphate + D-Xylulose 5-phosphate. Reaction R01067 (tkt, KQP88_10255, KQP88_10260), as in step 8 of module M00004.
(8) D-Erythrose 4-phosphate + Glycerone phosphate => Sedoheptulose 1,7-bisphosphate. Sedoheptulose 1,7-bisphosphate <=> Glycerone phosphate + D-Erythrose 4-phosphate (R01829, EC 4.1.2.13). Catalysed by fructose-bisphosphate aldolase, class II: fba.
(9) From the product of step 7: D-Erythrose 4-phosphate + D-Fructose 6-phosphate <=> Sedoheptulose 7-phosphate + D-Glyceraldehyde 3-phosphate. Reaction R08575 (tal), as in step 7 of module M00004.
(10) From the product of step 8: Sedoheptulose 1,7-bisphosphate => Sedoheptulose 7-phosphate. Reaction R01845. No gene is listed for this step.
(11) Sedoheptulose 7-phosphate + D-Glyceraldehyde 3-phosphate <=> D-Ribose 5-phosphate + D-Xylulose 5-phosphate. Reaction R01641 (tkt, KQP88_10255, KQP88_10260), as in step 6 of module M00004.
(12) D-Ribose 5-phosphate <=> D-Ribulose 5-phosphate. Reaction R01056 (rpiA), as in step 5 of module M00004.
(13) From the product of step 11: D-Xylulose 5-phosphate <=> D-Ribulose 5-phosphate. Reaction R01529 (rpe), as in step 4 of module M00004.
(14) D-Ribulose 5-phosphate => D-Ribulose 1,5-bisphosphate. Reaction R01523. No gene is listed for this step.

[Glyoxylate cycle (module M00012, partly present)]
(1) Acetyl-CoA + Oxaloacetate <=> Citrate. Reaction R00351 (gltA, prpC), as in step 1 of module M00009.
(2) Citrate => cis-Aconitate. Reaction R01325 (acnA, acnB), as in step 2 of module M00009.
(3) cis-Aconitate => Isocitrate. Reaction R01900 (acnA, acnB), as in step 2 of module M00009.
(4) Isocitrate => Glyoxylate. Isocitrate <=> Succinate + Glyoxylate (R00479, EC 4.1.3.1). Catalysed by isocitrate/methylisocitrate lyase: aceA.
(5) Acetyl-CoA + Glyoxylate <=> (S)-Malate. (S)-Malate + CoA <=> Acetyl-CoA + H2O + Glyoxylate (R00472, EC 2.3.3.9). Catalysed by malate synthase: KQP88_15330, KQP88_22815.
(6) (S)-Malate <=> Oxaloacetate. Reaction R00342. No gene is listed for this step.

[C4-dicarboxylic acid cycle, phosphoenolpyruvate carboxykinase type (module M00170, partly present)]
(1) Phosphoenolpyruvate => Oxaloacetate. Orthophosphate + Oxaloacetate <=> H2O + Phosphoenolpyruvate + CO2 (R00345, EC 4.1.1.31). Catalysed by phosphoenolpyruvate carboxylase: ppc (KQP88_05920).
(2) Oxaloacetate <=> L-Aspartate. Reaction R00355. No gene is listed for this step.
(3) L-Aspartate <=> Oxaloacetate. Reaction R00355. No gene is listed for this step.
(4) Oxaloacetate => Phosphoenolpyruvate. ATP + Oxaloacetate <=> ADP + Phosphoenolpyruvate + CO2 (R00341, EC 4.1.1.49). Catalysed by phosphoenolpyruvate carboxykinase (ATP): KQP88_23910.

[Further reactions]
  Acetyl-CoA => Malonyl-CoA. ATP + Acetyl-CoA + HCO3- <=> ADP + Orthophosphate + Malonyl-CoA (R00742, EC 6.4.1.2). Catalysed by acetyl-CoA carboxylase, biotin carboxylase subunit: accC (KQP88_13660), accC (KQP88_22360); acetyl-CoA carboxylase carboxyl transferase subunit alpha: KQP88_06155; acetyl-CoA carboxylase carboxyl transferase subunit beta: accD (KQP88_16415); acetyl-CoA carboxylase biotin carboxyl carrier protein: KQP88_13655, KQP88_13675, accB (KQP88_22355); acetyl-CoA/propionyl-CoA/long-chain acyl-CoA carboxylase, biotin carboxylase, biotin carboxyl carrier protein: KQP88_18900.
  3-Hydroxypropionyl-CoA => Propenoyl-CoA. 3-Hydroxypropionyl-CoA <=> Propenoyl-CoA + H2O (R03045, EC 4.2.1.17). Catalysed by 3-hydroxyacyl-CoA dehydrogenase / enoyl-CoA hydratase / 3-hydroxybutyryl-CoA epimerase / enoyl-CoA isomerase: fadB (KQP88_15140).
  Propenoyl-CoA => Propanoyl-CoA. Propanoyl-CoA + NADP+ <=> Propenoyl-CoA + NADPH + H+ (R00919, EC 1.3.1.84). Catalysed by acryloyl-coenzyme A reductase: KQP88_13360.
  Propanoyl-CoA => (S)-Methylmalonyl-CoA. ATP + Propanoyl-CoA + HCO3- <=> ADP + Orthophosphate + (S)-Methylmalonyl-CoA (R01859, EC 6.4.1.3). Catalysed by acetyl-CoA/propionyl-CoA/long-chain acyl-CoA carboxylase, biotin carboxylase, biotin carboxyl carrier protein: KQP88_18900.
  Crotonoyl-CoA <=> (S)-3-Hydroxybutanoyl-CoA. (S)-3-Hydroxybutanoyl-CoA <=> Crotonoyl-CoA + H2O (R03026, EC 4.2.1.17). Catalysed by 3-hydroxyacyl-CoA dehydrogenase / enoyl-CoA hydratase / 3-hydroxybutyryl-CoA epimerase / enoyl-CoA isomerase: fadB.
  (S)-3-Hydroxybutanoyl-CoA <=> Acetoacetyl-CoA. (S)-3-Hydroxybutanoyl-CoA + NAD+ <=> Acetoacetyl-CoA + NADH + H+ (R01975, EC 1.1.1.35). Catalysed by 3-hydroxyacyl-CoA dehydrogenase / enoyl-CoA hydratase / 3-hydroxybutyryl-CoA epimerase / enoyl-CoA isomerase: fadB.
  Acetoacetyl-CoA <=> Acetyl-CoA. 2 Acetyl-CoA <=> CoA + Acetoacetyl-CoA (R00238, EC 2.3.1.9). Catalysed by acetyl-CoA C-acetyltransferase: KQP88_03885, KQP88_11780, KQP88_22195.
  Pyruvate => Phosphoenolpyruvate. ATP + Pyruvate + H2O <=> AMP + Phosphoenolpyruvate + Orthophosphate (R00199, EC 2.7.9.2). Catalysed by pyruvate, water dikinase: ppsA (KQP88_14150).
  (R)-3-Hydroxybutanoyl-CoA <=> Crotonoyl-CoA. (R)-3-Hydroxybutanoyl-CoA <=> Crotonoyl-CoA + H2O (R03027, EC 4.2.1.55). Catalysed by 3-hydroxybutyryl-CoA dehydratase: KQP88_18480.
  Pyruvate => Oxaloacetate. ATP + Pyruvate + HCO3- <=> ADP + Orthophosphate + Oxaloacetate (R00344, EC 6.4.1.1). Catalysed by pyruvate carboxylase subunit A: KQP88_24665; pyruvate carboxylase subunit B: oadA (KQP88_24660).
  alpha-D-Glucose => alpha-D-Glucose 6-phosphate. ATP + alpha-D-Glucose <=> ADP + alpha-D-Glucose 6-phosphate (R01786, EC 2.7.1.2). Catalysed by glucokinase: KQP88_05070.
  Hydrogen peroxide => Oxygen. 2 Hydrogen peroxide <=> Oxygen + 2 H2O (R00009, EC 1.11.1.6). Catalysed by catalase: katE (KQP88_00225), katB (KQP88_15445), KQP88_21725.
  Glycine => L-Serine. 5,10-Methylenetetrahydrofolate + Glycine + H2O <=> Tetrahydrofolate + L-Serine (R00945, EC 2.1.2.1). Catalysed by glycine hydroxymethyltransferase: KQP88_02240, KQP88_20830.
  Hydroxypyruvate => D-Glycerate. D-Glycerate + NAD+ <=> Hydroxypyruvate + NADH + H+ (R01388, EC 1.1.1.29). Catalysed by glycerate dehydrogenase: KQP88_04450.
  (S)-Malate <=> Pyruvate. (S)-Malate + NAD+ <=> Pyruvate + CO2 + NADH + H+ (R00214, EC 1.1.1.38). Catalysed by malate dehydrogenase (oxaloacetate-decarboxylating): KQP88_17250.
  Acetyl phosphate <=> Acetyl-CoA. Acetyl-CoA + Orthophosphate <=> CoA + Acetyl phosphate (R00230, EC 2.3.1.8). Catalysed by phosphate acetyltransferase: pta (KQP88_04490).
  Acetate => Acetyl-CoA. ATP + Acetate + CoA <=> AMP + Diphosphate + Acetyl-CoA (R00235, EC 6.2.1.1). Catalysed by acetyl-CoA synthetase: acs (KQP88_03895), acs (KQP88_06550).
  10-Formyltetrahydrofolate => 5,10-Methenyltetrahydrofolate. 5,10-Methenyltetrahydrofolate + H2O <=> 10-Formyltetrahydrofolate + H+ (R01655, EC 3.5.4.9). Catalysed by methylenetetrahydrofolate dehydrogenase (NADP+) / methenyltetrahydrofolate cyclohydrolase: folD (KQP88_07435), folD (KQP88_11140).
  5,10-Methenyltetrahydrofolate => 5,10-Methylenetetrahydrofolate. 5,10-Methylenetetrahydrofolate + NADP+ <=> 5,10-Methenyltetrahydrofolate + NADPH (R01220, EC 1.5.1.5). Catalysed by methylenetetrahydrofolate dehydrogenase (NADP+) / methenyltetrahydrofolate cyclohydrolase: folD.
  5,10-Methylenetetrahydrofolate => 5-Methyltetrahydrofolate. 5-Methyltetrahydrofolate + NAD+ <=> 5,10-Methylenetetrahydrofolate + NADH + H+ (R07168, EC 1.5.1.54). Catalysed by methylenetetrahydrofolate reductase (NADH): metF (KQP88_22870).
  3-Oxopropanoate => Acetyl-CoA. 3-Oxopropanoate + CoA + NAD+ <=> Acetyl-CoA + CO2 + NADH + H+ (R00705, EC 1.2.1.18, 1.2.1.27). Catalysed by malonate-semialdehyde dehydrogenase (acetylating) / methylmalonate-semialdehyde dehydrogenase: KQP88_03290, KQP88_08385.
  3-Oxopropanoate => Acetyl-CoA. 3-Oxopropanoate + CoA + NADP+ <=> Acetyl-CoA + CO2 + NADPH + H+ (R00706, EC 1.2.1.18). Catalysed by malonate-semialdehyde dehydrogenase (acetylating) / methylmalonate-semialdehyde dehydrogenase: KQP88_03290, KQP88_08385.
  (S)-Malate <=> Pyruvate + CO2. (S)-Malate + NADP+ <=> Pyruvate + CO2 + NADPH + H+ (R00216, EC 1.1.1.40). Catalysed by malate dehydrogenase (oxaloacetate-decarboxylating)(NADP+): KQP88_23235.
  D-Ribose 5-phosphate <=> 5-Phospho-alpha-D-ribose 1-diphosphate. ATP + D-Ribose 5-phosphate <=> AMP + 5-Phospho-alpha-D-ribose 1-diphosphate (R01049, EC 2.7.6.1). Catalysed by ribose-phosphate pyrophosphokinase: KQP88_04230.
  Pyruvate => Acetyl-CoA. Pyruvate + CoA + NAD+ <=> Acetyl-CoA + CO2 + NADH + H+ (R00209, EC 1.2.1.104). Catalysed by pyruvate dehydrogenase E1 component: aceE (KQP88_02490); dihydrolipoyl dehydrogenase: lpdA; pyruvate dehydrogenase E2 component (dihydrolipoyllysine-residue acetyltransferase): aceF (KQP88_02485).
  D-Glyceraldehyde 3-phosphate => 3-Phospho-D-glycerate. D-Glyceraldehyde 3-phosphate + NADP+ + H2O <=> 3-Phospho-D-glycerate + NADPH + H+ (R01058, EC 1.2.1.9). Catalysed by glyceraldehyde-3-phosphate dehydrogenase (NADP+): KQP88_09875.
  2-Oxoglutarate => Succinyl-CoA. 2-Oxoglutarate + CoA + NAD+ <=> Succinyl-CoA + CO2 + NADH + H+ (R08549, EC 1.2.1.105). Catalysed by 2-oxoglutarate dehydrogenase E1 component: KQP88_14540; dihydrolipoyl dehydrogenase: lpdA; 2-oxoglutarate dehydrogenase E2 component (dihydrolipoamide succinyltransferase): odhB.
  alpha-D-Glucose 6-phosphate <=> beta-D-Fructose 6-phosphate (R02740, EC 5.3.1.9). Catalysed by glucose-6-phosphate isomerase: pgi.
  L-Serine => Ammonia + Pyruvate. L-Serine <=> Pyruvate + Ammonia (R00220, EC 4.3.1.17, 4.3.1.19). Catalysed by L-serine dehydratase: KQP88_06820; threonine dehydratase: ilvA (KQP88_16345), ilvA (KQP88_23580).
  D-Gluconic acid => 6-Phospho-D-gluconate. ATP + D-Gluconic acid <=> ADP + 6-Phospho-D-gluconate (R01737, EC 2.7.1.12). Catalysed by gluconokinase: KQP88_15340.
  Formaldehyde => Formate. S-Formylglutathione + H2O <=> Formate + Glutathione (R00527, EC 3.1.2.12). Catalysed by S-formylglutathione hydrolase: fghA (KQP88_06200).
  Formaldehyde => Formate. Formaldehyde + NAD+ + H2O <=> Formate + NADH + H+ (R00604, EC 1.2.1.46). Catalysed by glutathione-independent formaldehyde dehydrogenase: fdhA (KQP88_02270).
  Formaldehyde => Formate. S-(Hydroxymethyl)glutathione + NAD+ <=> S-Formylglutathione + NADH + H+ (R06983, EC 1.1.1.284). Catalysed by S-(hydroxymethyl)glutathione dehydrogenase / alcohol dehydrogenase: KQP88_06195.
  D-Glucono-1,5-lactone => D-Gluconic acid. D-Glucono-1,5-lactone + H2O <=> D-Gluconic acid (R01519, EC 3.1.1.17). Catalysed by gluconolactonase: KQP88_07115, KQP88_12465.

[Modules complete in this genome]
  Serine biosynthesis, glycerate-3P => serine (M00020)
  Cysteine biosynthesis, serine => cysteine (M00021)
  Citrate cycle, first carbon oxidation, oxaloacetate => 2-oxoglutarate (M00010)
  Citrate cycle, second carbon oxidation, 2-oxoglutarate => oxaloacetate (M00011)
  Glycolysis, core module involving three-carbon compounds (M00002)
  Pentose phosphate pathway (Pentose phosphate cycle) (M00004)
  PRPP biosynthesis, ribose-5P => PRPP (M00005)
  Pentose phosphate pathway, oxidative phase, glucose-6P => ribulose-5P (M00006)
  Pentose phosphate pathway, non-oxidative phase, fructose-6P => ribose-5P (M00007)
  Entner-Doudoroff pathway, glucose-6P => glyceraldehyde-3P + pyruvate (M00008)
  Citrate cycle (TCA cycle, Krebs cycle) (M00009)
  Glycine cleavage system (M00621)
  Pyruvate oxidation, pyruvate => acetyl-CoA (M00307)
  Methylcitrate cycle (M00982)
